One subsystem of EMBL GEMs Megasphaera genomosp type 1 str 28L, a genome-scale metabolic model of Megasphaera genomosp type 1 str 28L: 5 reactions and 4 genes.
The model file names no subsystems; reactions are grouped by the subsystem or pathway that their identifiers have in BiGG, VMH, KEGG or MetaCyc, so a group may be only a fragment of its pathway.

1. Methylglyoxal synthase, EC 4.2.3.3
   Dihydroxyacetone phosphate -> Methylglyoxal + Phosphate  (cytosol)
   Genes: none (spontaneous)

2. Aldose reductase (methylglyoxal), EC 1.1.1.-
   H+ + Methylglyoxal + NADPH -> Acetol + NADP+  (cytosol)

3. D-Lactaldehyde:NAD+ 1-oxidoreductase, EC 1.1.1.79
   H+ + Methylglyoxal + NADH -> D-Lactaldehyde + NAD+  (cytosol)
   Genes: WP_007390457.1

4. Lactoylglutathione lyase, EC 4.4.1.5
   Reduced glutathione + Methylglyoxal -> (R)-S-Lactoylglutathione  (cytosol)
   Genes: WP_007391265.1

5. Hydroxyacylglutathione hydrolase, EC 3.1.2.6
   H2O + (R)-S-Lactoylglutathione -> Reduced glutathione + H+ + D-Lactate  (cytosol)
   Genes: WP_007391571.1 or WP_009369940.1

Subsystem: Methylglyoxal Metabolism